Rubisco shunt in an organism or community that the file does not name
Subsystem of HS (PaulineGHG/aucomana), a genome-scale metabolic model of an organism or community that the file does not name. It holds 9 reactions and 16 genes.

1. phosphopyruvate hydratase (2PGADEHYDRAT-RXN)
   2-phospho-D-glycerate ⇌ H2O + phosphoenolpyruvate  (cytosol)
   Genes: (EcHS_A1654) or (EcHS_A2923)

2. pyruvate kinase I (PEPDEPHOS-RXN)
   H+ + phosphoenolpyruvate + ADP → pyruvate + ATP  (cytosol)
   Genes: (EcHS_A1757) or (EcHS_A1947)

3. 2,3-bisphosphoglycerate-dependent phosphoglycerate mutase (3PGAREARR-RXN)
   2-phospho-D-glycerate ⇌ 3-phospho-D-glycerate  (cytosol)
   Genes: (EcHS_A3824) or (EcHS_A4631) or (EcHS_A0809)

4. transketolase (1TRANSKETO-RXN)
   D-sedoheptulose 7-phosphate + D-glyceraldehyde 3-phosphate ⇌ D-ribose 5-phosphate + D-xylulose 5-phosphate  (cytosol)
   Genes: (EcHS_A2594) or (EcHS_A3093)

5. ribose 5-phosphate isomerase A (RIB5PISOM-RXN)
   D-ribose 5-phosphate ⇌ D-ribulose 5-phosphate  (cytosol)
   Genes: (EcHS_A3072) or (EcHS_A4331)

6. ATP:D-ribulose-5-phosphate 1-phosphotransferase (PHOSPHORIBULOKINASE-RXN)
   D-ribulose 5-phosphate + ATP ⇌ H+ + D-ribulose-1,5-bisphosphate + ADP  (cytosol)
   Genes: EcHS_A3552

7. ribulose-phosphate 3-epimerase (RIBULP3EPIM-RXN)
   D-ribulose 5-phosphate ⇌ D-xylulose 5-phosphate  (cytosol)
   Genes: EcHS_A3582

8. transketolase (2TRANSKETO-RXN)
   D-erythrose 4-phosphate + D-xylulose 5-phosphate ⇌ β-D-fructofuranose 6-phosphate + D-glyceraldehyde 3-phosphate  (cytosol)
   Genes: (EcHS_A2594) or (EcHS_A3093)

9. transaldolase (TRANSALDOL-RXN)
   D-sedoheptulose 7-phosphate + D-glyceraldehyde 3-phosphate ⇌ β-D-fructofuranose 6-phosphate + D-erythrose 4-phosphate  (cytosol)
   Genes: (EcHS_A0009) or (EcHS_A2593) or (EcHS_A0883)

Genes: EcHS_A2594, EcHS_A3093, EcHS_A1654, EcHS_A2923, EcHS_A3824, EcHS_A4631, EcHS_A0809, EcHS_A1757, EcHS_A1947, EcHS_A3552, EcHS_A3072, EcHS_A4331, EcHS_A3582, EcHS_A0009, EcHS_A2593, EcHS_A0883